A KEGG organism pathway
Organism: Staphylococcus haemolyticus Sh29/312/L2 (Prokaryotes > Bacteria > Bacilli > Staphylococcus)
Genes are placed on KEGG's reference pathway by orthology. The organism may not use every step.

Reaction sequence 1
1. GTP => 2,5-Diamino-6-(5-phospho-D-ribosylamino)pyrimidin-4(3H)-one. GTP + 4 H2O <=> Formate + 2,5-Diamino-6-(5-phospho-D-ribosylamino)pyrimidin-4(3H)-one + 2 Orthophosphate (R00425, EC 3.5.4.25). Catalysed by 3,4-dihydroxy 2-butanone 4-phosphate synthase / GTP cyclohydrolase II: ribA (ShL2_01038).
2. 2,5-Diamino-6-(5-phospho-D-ribosylamino)pyrimidin-4(3H)-one => 5-Amino-6-(5'-phosphoribosylamino)uracil. 2,5-Diamino-6-(5-phospho-D-ribosylamino)pyrimidin-4(3H)-one + H2O <=> 5-Amino-6-(5'-phosphoribosylamino)uracil + Ammonia (R03459, EC 3.5.4.26). Catalysed by diaminohydroxyphosphoribosylaminopyrimidine deaminase / 5-amino-6-(5-phosphoribosylamino)uracil reductase: ribD (ShL2_01036).
3. 5-Amino-6-(5'-phosphoribosylamino)uracil => 5-Amino-6-(5'-phospho-D-ribitylamino)uracil. 5-Amino-6-(5'-phospho-D-ribitylamino)uracil + NADP+ <=> 5-Amino-6-(5'-phosphoribosylamino)uracil + NADPH + H+ (R03458, EC 1.1.1.193). Catalysed by diaminohydroxyphosphoribosylaminopyrimidine deaminase / 5-amino-6-(5-phosphoribosylamino)uracil reductase: ribD.
4. 5-Amino-6-(5'-phospho-D-ribitylamino)uracil => 5-Amino-6-(1-D-ribitylamino)uracil. 5-Amino-6-(5'-phospho-D-ribitylamino)uracil + H2O <=> 5-Amino-6-(1-D-ribitylamino)uracil + Orthophosphate (R07280, EC 3.1.3.104). Catalysed by 5-amino-6-(5-phospho-D-ribitylamino)uracil phosphatase: ShL2_01841.
5. New starting compound: D-Ribulose 5-phosphate => L-3,4-Dihydroxybutan-2-one 4-phosphate. D-Ribulose 5-phosphate <=> L-3,4-Dihydroxybutan-2-one 4-phosphate + Formate (R07281, EC 4.1.99.12). Catalysed by 3,4-dihydroxy 2-butanone 4-phosphate synthase / GTP cyclohydrolase II: ribA.
6. 5-Amino-6-(1-D-ribitylamino)uracil + L-3,4-Dihydroxybutan-2-one 4-phosphate => 6,7-Dimethyl-8-(D-ribityl)lumazine. 5-Amino-6-(1-D-ribitylamino)uracil + L-3,4-Dihydroxybutan-2-one 4-phosphate <=> 6,7-Dimethyl-8-(D-ribityl)lumazine + 2 H2O + Orthophosphate (R04457, EC 2.5.1.78). Catalysed by 6,7-dimethyl-8-ribityllumazine synthase: ribH (ShL2_01039).
7. 6,7-Dimethyl-8-(D-ribityl)lumazine => Riboflavin. 2 6,7-Dimethyl-8-(D-ribityl)lumazine <=> Riboflavin + 5-Amino-6-(1-D-ribitylamino)uracil (R00066, EC 2.5.1.9). Catalysed by riboflavin synthase: ribB (ShL2_01037).
8. Riboflavin => FMN. ATP + Riboflavin <=> ADP + FMN (R00549, EC 2.7.1.26). Catalysed by riboflavin kinase / FMN adenylyltransferase: ribC (ShL2_01575).
9. FMN => FAD. ATP + FMN <=> Diphosphate + FAD (R00161, EC 2.7.7.2). Catalysed by riboflavin kinase / FMN adenylyltransferase: ribC.

Further reactions
  FMN => Reduced FMN. Reduced FMN + NADP+ <=> FMN + NADPH + H+ (R05706, EC 1.5.1.38). Catalysed by FMN reductase (NADPH): ShL2_02365.
  Dimethylallyl diphosphate => Dimethylallyl phosphate. Dimethylallyl diphosphate + H2O <=> Dimethylallyl phosphate + Orthophosphate (R12896, EC 3.6.1.-). Catalysed by ADP-ribose diphosphatase: nudF (ShL2_01302).
  Prenol => Dimethylallyl phosphate. Prenol + ATP <=> Dimethylallyl phosphate + ADP (R12897, EC 2.7.1.-). Catalysed by hydroxyethylthiazole kinase: thiM (ShL2_00833).

This pathway is Riboflavin metabolism - Staphylococcus haemolyticus Sh29/312/L2.
KEGG pathway shh00740
Class: Metabolism > Metabolism of cofactors and vitamins

Modules complete in this genome
  Riboflavin biosynthesis, plants and bacteria, GTP => riboflavin/FMN/FAD (M00125)
